A KEGG organism pathway
Organism: Cellulomonas wangsupingiae (Prokaryotes > Bacteria > Actinomycetota > Cellulomonas) (part 2 of 2)
The steps and any description are KEGG's general ones. This genome's genes are matched to them by orthology.

Further reactions:
Ultra-long-chain di-unsaturated trans-2-enoyl-[acyl-carrier protein] <=> Ultra-long-chain di-unsaturated acyl-[acyl-carrier protein]. Ultra-long-chain di-unsaturated acyl-[acyl-carrier protein] + NAD+ <=> Ultra-long-chain di-unsaturated trans-2-enoyl-[acyl-carrier protein] + NADH + H+ (R13273, EC 1.3.1.118). Catalysed by meromycolic acid enoyl-[acyl-carrier protein] reductase: fabI.
Acetyl-CoA <=> Malonyl-CoA. ATP + Acetyl-CoA + HCO3- <=> ADP + Orthophosphate + Malonyl-CoA (R00742, EC 6.4.1.2). Catalysed by acetyl-CoA/propionyl-CoA/long-chain acyl-CoA carboxylase, biotin carboxylase, biotin carboxyl carrier protein: NP075_05280.
Acetate <=> Acetyl-CoA. ATP + Acetate + CoA <=> AMP + Diphosphate + Acetyl-CoA (R00235, EC 6.2.1.1). Catalysed by acetyl-CoA synthetase: acs (NP075_06970), acs (NP075_14590).
Propanoyl-CoA + Acetyl-CoA <=> 2-Methylacetoacetyl-CoA. Propanoyl-CoA + Acetyl-CoA <=> CoA + 2-Methylacetoacetyl-CoA (R00927, EC 2.3.1.16). Catalysed by acetyl-CoA acyltransferase: NP075_01900, NP075_08935.
cis-beta-D-Glucosyl-2-hydroxycinnamate <=> cis-2-Hydroxycinnamate. cis-beta-D-Glucosyl-2-hydroxycinnamate + H2O <=> cis-2-Hydroxycinnamate + D-Glucose (R04998, EC 3.2.1.21). Catalysed by beta-glucosidase: NP075_15930; beta-glucosidase: NP075_05535.
Malonyl-CoA <=> Dodecanoyl-[acyl-carrier protein]. Malonyl-CoA + Acetyl-CoA <=> Dodecanoyl-[acyl-carrier protein] (R11671). Catalysed by 3-oxoacyl-[acyl-carrier protein] reductase: fabG (NP075_00680), NP075_01315, NP075_11395, NP075_15405, NP075_15660, fabG (NP075_18695); [acyl-carrier-protein] S-malonyltransferase: NP075_11320.
L-Aspartate <=> Oxaloacetate. L-Aspartate + 2-Oxoglutarate <=> Oxaloacetate + L-Glutamate (R00355, EC 2.6.1.1). Catalysed by aspartate aminotransferase: NP075_13940.
Phosphoenolpyruvate + Glycerone <=> Pyruvate + Glycerone phosphate (R01012, EC 2.7.1.121). Catalysed by phosphoenolpyruvate---glycerone phosphotransferase subunit DhaK: dhaK (NP075_07470).
Pyruvate <=> Phosphoenolpyruvate. ATP + Pyruvate <=> ADP + Phosphoenolpyruvate (R00200, EC 2.7.1.40). Catalysed by pyruvate kinase: pyk (NP075_10370).
Pyruvate <=> Acetyl-CoA. Pyruvate + CoA + NAD+ <=> Acetyl-CoA + CO2 + NADH + H+ (R00209, EC 1.2.1.104). Catalysed by pyruvate dehydrogenase E1 component: aceE (NP075_11305); dihydrolipoyl dehydrogenase: lpdA; pyruvate dehydrogenase E2 component (dihydrolipoyllysine-residue acetyltransferase): sucB (NP075_11075).
Oxaloacetate <=> Phosphoenolpyruvate. GTP + Oxaloacetate <=> GDP + Phosphoenolpyruvate + CO2 (R00431, EC 4.1.1.32). Catalysed by phosphoenolpyruvate carboxykinase (GTP): NP075_00220.
Oxaloacetate <=> Phosphoenolpyruvate. ITP + Oxaloacetate <=> IDP + Phosphoenolpyruvate + CO2 (R00726, EC 4.1.1.32). Catalysed by phosphoenolpyruvate carboxykinase (GTP): NP075_00220.
(S)-4-Hydroxymandelate <=> 4-Hydroxyphenylglyoxylate. (S)-4-Hydroxymandelate + Oxygen <=> 4-Hydroxyphenylglyoxylate + Hydrogen peroxide (R06633, EC 1.1.3.46). Catalysed by 4-hydroxymandelate oxidase: NP075_11210.
L-Tyrosine <=> 3-(4-Hydroxyphenyl)pyruvate. L-Tyrosine + 2-Oxoglutarate <=> 3-(4-Hydroxyphenyl)pyruvate + L-Glutamate (R00734, EC 2.6.1.1, 2.6.1.9). Catalysed by aspartate aminotransferase: NP075_13940; histidinol-phosphate aminotransferase: NP075_08240, hisC.
Isopentenyl diphosphate + Geranyl diphosphate <=> 2-cis,6-trans-Farnesyl diphosphate. Geranyl diphosphate + Isopentenyl diphosphate <=> 2-cis,6-trans-Farnesyl diphosphate + Diphosphate (R08528, EC 2.5.1.68). Catalysed by short-chain Z-isoprenyl diphosphate synthase: NP075_04895.
Dimethylallyl diphosphate <=> tRNA containing 6-isopentenyladenosine. Dimethylallyl diphosphate + tRNA adenine <=> Diphosphate + tRNA containing 6-isopentenyladenosine (R01122, EC 2.5.1.75). Catalysed by tRNA dimethylallyltransferase: miaA (NP075_07960).
Dimethylallyl diphosphate <=> 1-Hydroxy-2-methyl-2-butenyl 4-diphosphate. Dimethylallyl diphosphate + 2 Oxidized ferredoxin + H2O <=> 1-Hydroxy-2-methyl-2-butenyl 4-diphosphate + 2 Reduced ferredoxin + 2 H+ (R08210, EC 1.17.7.4). Catalysed by 4-hydroxy-3-methylbut-2-en-1-yl diphosphate reductase: NP075_04990.
Phenazine-1-carboxylate <=> 1-Hydroxyphenazine. Phenazine-1-carboxylate + NADH + Oxygen + H+ <=> 1-Hydroxyphenazine + NAD+ + CO2 + H2O (R11578, EC 1.14.13.218). Catalysed by 5-methylphenazine-1-carboxylate 1-monooxygenase: NP075_01760.
L-Valine <=> 3-Methyl-2-oxobutanoic acid. L-Valine + Pyruvate <=> 3-Methyl-2-oxobutanoic acid + L-Alanine (R01215, EC 2.6.1.66). Catalysed by alanine-synthesizing transaminase: NP075_03765.
2-Oxoglutarate <=> Succinyl-CoA. 2-Oxoglutarate + CoA + NAD+ <=> Succinyl-CoA + CO2 + NADH + H+ (R08549, EC 1.2.1.105). Catalysed by dihydrolipoyl dehydrogenase: lpdA; multifunctional 2-oxoglutarate metabolism enzyme: NP075_06175.
L-Glutamate <=> 2-Oxoglutarate. 2 L-Glutamate + NADP+ <=> L-Glutamine + 2-Oxoglutarate + NADPH + H+ (R00114, EC 1.4.1.13). Catalysed by glutamate synthase (NADPH) large chain: gltB (NP075_10380); glutamate synthase (NADPH) small chain: NP075_10375.
L-Glutamate <=> L-Glutamyl 5-phosphate. ATP + L-Glutamate <=> ADP + L-Glutamyl 5-phosphate (R00239, EC 2.7.2.11). Catalysed by glutamate 5-kinase: proB (NP075_11905).
L-Glutamate <=> N-Acetyl-L-glutamate. Acetyl-CoA + L-Glutamate <=> CoA + N-Acetyl-L-glutamate (R00259, EC 2.3.1.1). Catalysed by amino-acid N-acetyltransferase: NP075_02885; glutamate N-acetyltransferase / amino-acid N-acetyltransferase: argJ (NP075_08385).
N-Acetyl-L-glutamate <=> N-Acetyl-L-glutamate 5-phosphate. ATP + N-Acetyl-L-glutamate <=> ADP + N-Acetyl-L-glutamate 5-phosphate (R02649, EC 2.7.2.8). Catalysed by acetylglutamate kinase: argB (NP075_08390).
Links L-2,4-Diaminobutanoate and 1,3-Diaminopropane. L-2,4-Diaminobutanoate <=> 1,3-Diaminopropane + CO2 (R07650, EC 4.1.1.86). Catalysed by L-2,4-diaminobutyrate decarboxylase: NP075_01010.
Uroporphyrinogen I <=> Coproporphyrinogen I. Uroporphyrinogen I <=> Coproporphyrinogen I + 4 CO2 (R04972, EC 4.1.1.37). Catalysed by uroporphyrinogen decarboxylase: hemE.
Coproporphyrinogen III <=> Coproporphyrin III. Coproporphyrinogen III + 3 Oxygen <=> Coproporphyrin III + 3 Hydrogen peroxide (R04178, EC 1.3.3.15). Catalysed by protoporphyrinogen/coproporphyrinogen III oxidase: NP075_17915.
Heme <=> Heme O. Heme + H2O + trans,trans-Farnesyl diphosphate <=> Heme O + Diphosphate (R07411, EC 2.5.1.141). Catalysed by heme o synthase: NP075_10115.
Heme O <=> Heme A. Heme O + H2O + 2 Acceptor <=> Heme A + 2 Reduced acceptor (R07412, EC 1.17.99.9). Catalysed by heme a synthase: NP075_08510.
Heme <=> Biliverdin. Heme + 6 Reduced ferredoxin + 3 Oxygen + 6 H+ <=> Biliverdin + Fe2+ + CO + 6 Oxidized ferredoxin + 3 H2O (R11579, EC 1.14.15.20). Catalysed by heme oxygenase (biliverdin-producing, ferredoxin): NP075_05400.
3-Phospho-D-glycerate <=> 3-Phospho-D-glyceroyl phosphate. ATP + 3-Phospho-D-glycerate <=> ADP + 3-Phospho-D-glyceroyl phosphate (R01512, EC 2.7.2.3). Catalysed by phosphoglycerate kinase: NP075_10165.
3-Phospho-D-glycerate <=> 3-Phosphonooxypyruvate. 3-Phospho-D-glycerate + NAD+ <=> 3-Phosphonooxypyruvate + NADH + H+ (R01513, EC 1.1.1.95). Catalysed by D-3-phosphoglycerate dehydrogenase / 2-oxoglutarate reductase: serA (NP075_08025), NP075_15620.
L-Serine <=> Pyruvate. L-Serine <=> Pyruvate + Ammonia (R00220, EC 4.3.1.19). Catalysed by threonine dehydratase: ilvA (NP075_04860).
L-Serine <=> O-Phospho-L-serine. O-Phospho-L-serine + H2O <=> L-Serine + Orthophosphate (R00582, EC 3.1.3.3). Catalysed by phosphoserine phosphatase: serB (NP075_08625).
O-Phospho-L-serine <=> 3-Phosphonooxypyruvate. O-Phospho-L-serine + 2-Oxoglutarate <=> 3-Phosphonooxypyruvate + L-Glutamate (R04173, EC 2.6.1.52). Catalysed by phosphoserine aminotransferase: serC (NP075_04020).
L-Serine <=> L-Cysteine. L-Serine + Hydrogen sulfide <=> L-Cysteine + H2O (R00891, EC 4.2.1.22). Catalysed by cystathionine beta-synthase: NP075_04770.
L-Serine <=> L-Cystathionine. L-Serine + L-Homocysteine <=> L-Cystathionine + H2O (R01290, EC 4.2.1.22). Catalysed by cystathionine beta-synthase: NP075_04770.
L-Cystathionine <=> L-Homocysteine. L-Cystathionine + H2O <=> L-Homocysteine + Ammonia + Pyruvate (R01286, EC 4.4.1.13). Catalysed by cysteine-S-conjugate beta-lyase: NP075_00485.
2-(2'-Methylthio)ethylmalic acid <=> 3-(2'-Methylthio)ethylmalic acid (R08620, EC 4.2.1.170). Catalysed by 3-isopropylmalate/(R)-2-methylmalate dehydratase large subunit: leuC.
2-Oxo-5-methylthiopentanoic acid <=> Homomethionine. 2-Oxo-5-methylthiopentanoic acid + L-Amino acid <=> Homomethionine + 2-Oxo acid (R08622, EC 2.6.1.-). Catalysed by branched-chain amino acid aminotransferase: NP075_05910, NP075_09300.
L-Homocysteine <=> L-Methionine. 5-Methyltetrahydropteroyltri-L-glutamate + L-Homocysteine <=> Tetrahydropteroyltri-L-glutamate + L-Methionine (R04405, EC 2.1.1.14). Catalysed by 5-methyltetrahydropteroyltriglutamate--homocysteine methyltransferase: metE (NP075_00490).
D-Glycerate <=> 2-Phospho-D-glycerate. D-Glycerate + ATP <=> 2-Phospho-D-glycerate + ADP (R08572, EC 2.7.1.165). Catalysed by glycerate 2-kinase: NP075_03835, NP075_10995.
2-Phospho-D-glycerate <=> Phosphoenolpyruvate. 2-Phospho-D-glycerate <=> Phosphoenolpyruvate + H2O (R00658, EC 4.2.1.11). Catalysed by enolase 1/2/3: eno (NP075_04690).
2-Phospho-D-glycerate <=> 3-Phospho-D-glycerate (R01518, EC 5.4.2.11). Catalysed by 2,3-bisphosphoglycerate-dependent phosphoglycerate mutase: NP075_03315.
Ammonia <=> L-Glutamine. L-Glutamine + H2O <=> L-Glutamate + Ammonia (R00256, EC 3.5.1.2, 6.3.5.5). Catalysed by carbamoyl-phosphate synthase large subunit: carB; carbamoyl-phosphate synthase small subunit: carA; phosphoribosylformylglycinamidine synthase subunit PurQ / glutaminase: purQ (NP075_15490).
L-Proline <=> (S)-1-Pyrroline-5-carboxylate. L-Proline + NAD+ <=> (S)-1-Pyrroline-5-carboxylate + NADH + H+ (R01248, EC 1.5.1.2). Catalysed by pyrroline-5-carboxylate reductase: proC (NP075_14335).
L-Proline <=> (S)-1-Pyrroline-5-carboxylate. L-Proline + NADP+ <=> (S)-1-Pyrroline-5-carboxylate + NADPH + H+ (R01251, EC 1.5.1.2). Catalysed by pyrroline-5-carboxylate reductase: proC.
L-Proline <=> (S)-1-Pyrroline-5-carboxylate. L-Proline + Quinone <=> (S)-1-Pyrroline-5-carboxylate + Hydroquinone (R01253, EC 1.5.5.2). Catalysed by RHH-type transcriptional regulator, proline utilization regulon repressor / proline dehydrogenase / delta 1-pyrroline-5-carboxylate dehydrogenase: NP075_12805.
ATP + Glycerol <=> ADP + sn-Glycerol 3-phosphate (R00847, EC 2.7.1.30). Catalysed by glycerol kinase: glpK (NP075_02865).
Links sn-Glycerol 3-phosphate and Glycerol. sn-Glycerol 3-phosphate + H2O <=> Glycerol + Orthophosphate (R00841, EC 3.1.3.21). Catalysed by glycerol-1-phosphatase: NP075_08455.
Phosphatidate <=> CDP-diacylglycerol. CTP + Phosphatidate <=> Diphosphate + CDP-diacylglycerol (R01799, EC 2.7.7.41). Catalysed by phosphatidate cytidylyltransferase: NP075_07625, NP075_16765.
Phosphatidate <=> 1-Acyl-sn-glycerol 3-phosphate. Phosphatidate + CoA <=> 1-Acyl-sn-glycerol 3-phosphate + Acyl-CoA (R02241, EC 2.3.1.51). Catalysed by 1-acyl-sn-glycerol-3-phosphate acyltransferase: NP075_10075, NP075_10900.
1,2-Diacyl-sn-glycerol <=> Phosphatidate. ATP + 1,2-Diacyl-sn-glycerol <=> ADP + Phosphatidate (R02240, EC 2.7.1.107). Catalysed by diacylglycerol kinase (ATP): NP075_09765.
ADP <=> ATP. ATP + NDP <=> ADP + Nucleoside triphosphate (R00331, EC 2.7.4.6). Catalysed by nucleoside-diphosphate kinase: ndk (NP075_07490).
L-Ornithine <=> L-Glutamate 5-semialdehyde. L-Ornithine + 2-Oxoglutarate <=> L-Glutamate 5-semialdehyde + L-Glutamate (R00667, EC 2.6.1.13). Catalysed by ornithine--oxo-acid transaminase: rocD (NP075_04050).
L-Glutamate 5-semialdehyde <=> L-Glutamyl 5-phosphate. L-Glutamate 5-semialdehyde + Orthophosphate + NADP+ <=> L-Glutamyl 5-phosphate + NADPH + H+ (R03313, EC 1.2.1.41). Catalysed by glutamate-5-semialdehyde dehydrogenase: NP075_11900.
N-Acetyl-L-glutamate 5-semialdehyde <=> N-Acetyl-L-glutamate 5-phosphate. N-Acetyl-L-glutamate 5-semialdehyde + Orthophosphate + NADP+ <=> N-Acetyl-L-glutamate 5-phosphate + NADPH + H+ (R03443, EC 1.2.1.38). Catalysed by N-acetyl-gamma-glutamyl-phosphate reductase: argC (NP075_08380).
S-Adenosylmethioninamine + Putrescine <=> Spermidine. S-Adenosylmethioninamine + Putrescine <=> 5'-Methylthioadenosine + Spermidine (R01920, EC 2.5.1.16). Catalysed by spermidine synthase: NP075_18260.
sn-Glycerol 3-phosphate <=> Glycerone phosphate. sn-Glycerol 3-phosphate + NAD+ <=> Glycerone phosphate + NADH + H+ (R00842, EC 1.1.1.94). Catalysed by glycerol-3-phosphate dehydrogenase (NAD(P)+): NP075_12060.
sn-Glycerol 3-phosphate <=> Glycerone phosphate. sn-Glycerol 3-phosphate + NADP+ <=> Glycerone phosphate + NADPH + H+ (R00844, EC 1.1.1.94). Catalysed by glycerol-3-phosphate dehydrogenase (NAD(P)+): NP075_12060.
sn-Glycerol 3-phosphate <=> Glycerone phosphate. sn-Glycerol 3-phosphate + FAD <=> Glycerone phosphate + FADH2 (R00848, EC 1.1.5.3). Catalysed by glycerol-3-phosphate dehydrogenase: NP075_02875.
D-Ribulose 5-phosphate <=> D-Xylulose 5-phosphate (R01529, EC 5.1.3.1). Catalysed by ribulose-phosphate 3-epimerase: rpe (NP075_09695).
2-Polyprenyl-6-methoxy-1,4-benzoquinone <=> 2-Polyprenyl-3-methyl-6-methoxy-1,4-benzoquinone. 2-Polyprenyl-6-methoxy-1,4-benzoquinone + S-Adenosyl-L-methionine <=> 2-Polyprenyl-3-methyl-6-methoxy-1,4-benzoquinone + S-Adenosyl-L-homocysteine (R08774). Catalysed by demethylmenaquinone methyltransferase / 2-methoxy-6-polyprenyl-1,4-benzoquinol methylase: NP075_14145.
D-Fructose 6-phosphate <=> D-Fructose 1,6-bisphosphate. ATP + D-Fructose 6-phosphate <=> ADP + D-Fructose 1,6-bisphosphate (R00756, EC 2.7.1.11). Catalysed by ATP-dependent phosphofructokinase / diphosphate-dependent phosphofructokinase: NP075_10260, NP075_18135.
D-Fructose 1,6-bisphosphate <=> Glycerone phosphate + D-Glyceraldehyde 3-phosphate (R01068, EC 4.1.2.13). Catalysed by fructose-bisphosphate aldolase, class II: fbaA (NP075_15560).
D-Glyceraldehyde 3-phosphate <=> Glycerone phosphate (R01015, EC 5.3.1.1). Catalysed by triosephosphate isomerase (TIM): tpiA (NP075_10160).
D-Glyceraldehyde 3-phosphate <=> 3-Phospho-D-glyceroyl phosphate. D-Glyceraldehyde 3-phosphate + Orthophosphate + NAD+ <=> 3-Phospho-D-glyceroyl phosphate + NADH + H+ (R01061, EC 1.2.1.12). Catalysed by glyceraldehyde 3-phosphate dehydrogenase (phosphorylating): gap (NP075_10170).
D-Glyceraldehyde 3-phosphate + D-Fructose 6-phosphate <=> D-Erythrose 4-phosphate + D-Xylulose 5-phosphate. D-Fructose 6-phosphate + D-Glyceraldehyde 3-phosphate <=> D-Erythrose 4-phosphate + D-Xylulose 5-phosphate (R01067, EC 2.2.1.1). Catalysed by transketolase: NP075_04505, NP075_04510, tkt (NP075_10120).
D-Glyceraldehyde 3-phosphate + Sedoheptulose 7-phosphate <=> D-Xylulose 5-phosphate + D-Ribose 5-phosphate. Sedoheptulose 7-phosphate + D-Glyceraldehyde 3-phosphate <=> D-Ribose 5-phosphate + D-Xylulose 5-phosphate (R01641, EC 2.2.1.1). Catalysed by transketolase: NP075_04505, NP075_04510, tkt.
D-Ribose 5-phosphate <=> 5-Phospho-alpha-D-ribose 1-diphosphate. ATP + D-Ribose 5-phosphate <=> AMP + 5-Phospho-alpha-D-ribose 1-diphosphate (R01049, EC 2.7.6.1). Catalysed by ribose-phosphate pyrophosphokinase: NP075_04525.
D-Ribose 5-phosphate <=> D-Ribulose 5-phosphate (R01056, EC 5.3.1.6). Catalysed by ribose 5-phosphate isomerase B: NP075_00890, NP075_06935.
D-Glyceraldehyde 3-phosphate + Sedoheptulose 7-phosphate <=> D-Erythrose 4-phosphate + D-Fructose 6-phosphate. Sedoheptulose 7-phosphate + D-Glyceraldehyde 3-phosphate <=> D-Erythrose 4-phosphate + D-Fructose 6-phosphate (R08575, EC 2.2.1.2). Catalysed by transaldolase: tal (NP075_10125).
D-Fructose 6-phosphate <=> D-Fructose 1,6-bisphosphate. Diphosphate + D-Fructose 6-phosphate <=> Orthophosphate + D-Fructose 1,6-bisphosphate (R00764, EC 2.7.1.90). Catalysed by diphosphate-dependent phosphofructokinase: NP075_10895; ATP-dependent phosphofructokinase / diphosphate-dependent phosphofructokinase: NP075_10260, NP075_18135.
2-Oxoadipate <=> Glutaryl-CoA. 2-Oxoadipate + CoA + NAD+ <=> Glutaryl-CoA + CO2 + NADH + H+ (R01933, EC 1.2.1.-). Catalysed by dihydrolipoyl dehydrogenase: lpdA.
Glutaryl-CoA <=> Crotonoyl-CoA. Glutaryl-CoA + Electron-transferring flavoprotein <=> Crotonoyl-CoA + Reduced electron-transferring flavoprotein + CO2 (R02488, EC 1.3.8.6). Catalysed by glutaryl-CoA dehydrogenase: NP075_18715.
Deacetylcephalosporin C <=> Cephalosporin C. Cephalosporin C + H2O <=> Deacetylcephalosporin C + Acetate (R03062, EC 3.1.1.41). Catalysed by cephalosporin-C deacetylase: NP075_04775, NP075_15305.
Indole <=> L-Tryptophan. L-Serine + Indole <=> L-Tryptophan + H2O (R00674, EC 4.2.1.20). Catalysed by tryptophan synthase alpha chain: trpA; tryptophan synthase beta chain: trpB; tryptophan synthase beta chain: NP075_08345.
L-Arginine <=> Urea + L-Ornithine. L-Arginine + H2O <=> L-Ornithine + Urea (R00551, EC 3.5.3.1). Catalysed by arginase: NP075_00200.
Urea <=> Urea-1-carboxylate. ATP + Urea + HCO3- <=> ADP + Orthophosphate + Urea-1-carboxylate (R00774, EC 6.3.4.6). Catalysed by urea/guanidine carboxylase: uca (NP075_03875).
L-Arginine <=> L-Citrulline. L-Arginine + H2O <=> L-Citrulline + Ammonia (R00552, EC 3.5.3.6). Catalysed by arginine deiminase: NP075_17590.
Propanoyl-CoA <=> (S)-Methylmalonyl-CoA. ATP + Propanoyl-CoA + HCO3- <=> ADP + Orthophosphate + (S)-Methylmalonyl-CoA (R01859, EC 6.4.1.3). Catalysed by acetyl-CoA/propionyl-CoA/long-chain acyl-CoA carboxylase, biotin carboxylase, biotin carboxyl carrier protein: NP075_05280; propionyl-CoA/long-chain acyl-CoA carboxylase carboxyl transferase subunit: NP075_05310.
Prephenate <=> 3-(4-Hydroxyphenyl)pyruvate. Prephenate + NAD+ <=> 3-(4-Hydroxyphenyl)pyruvate + CO2 + NADH + H+ (R01728, EC 1.3.1.12). Catalysed by prephenate dehydrogenase: NP075_10085.
Isocitrate <=> Oxalosuccinate. Isocitrate + NADP+ <=> Oxalosuccinate + NADPH + H+ (R01899, EC 1.1.1.42). Catalysed by isocitrate dehydrogenase: NP075_13165.
Oxalosuccinate <=> 2-Oxoglutarate. Oxalosuccinate <=> 2-Oxoglutarate + CO2 (R00268, EC 1.1.1.42). Catalysed by isocitrate dehydrogenase: NP075_13165.
(S)-Malate <=> Oxaloacetate. (S)-Malate + Quinone <=> Oxaloacetate + Hydroquinone (R00361, EC 1.1.5.4). Catalysed by malate dehydrogenase (quinone): mqo (NP075_09945).
(S)-Malate <=> Fumarate. (S)-Malate <=> Fumarate + H2O (R01082, EC 4.2.1.2). Catalysed by fumarate hydratase, class II: NP075_04945.
D-Glucose 1-phosphate <=> alpha-D-Glucose 6-phosphate (R00959, EC 5.4.2.2). Catalysed by phosphoglucomutase: pgm (NP075_16985).
alpha-D-Glucose 6-phosphate <=> beta-D-Glucose 6-phosphate (R02739, EC 5.3.1.9). Catalysed by glucose-6-phosphate isomerase: pgi (NP075_06600).
beta-D-Glucose 6-phosphate <=> D-Glucono-1,5-lactone 6-phosphate. beta-D-Glucose 6-phosphate + NADP+ <=> D-Glucono-1,5-lactone 6-phosphate + NADPH + H+ (R02736, EC 1.1.1.363, 1.1.1.49). Catalysed by glucose-6-phosphate 1-dehydrogenase: zwf (NP075_10130).
6-Phospho-D-gluconate <=> D-Ribulose 5-phosphate. 6-Phospho-D-gluconate + NADP+ <=> D-Ribulose 5-phosphate + CO2 + NADPH + H+ (R01528, EC 1.1.1.44). Catalysed by 6-phosphogluconate dehydrogenase: gnd (NP075_00015), gndA (NP075_08955).
6-Phospho-D-gluconate <=> D-Ribulose 5-phosphate. 6-Phospho-D-gluconate + NAD+ <=> D-Ribulose 5-phosphate + CO2 + NADH + H+ (R10221, EC 1.1.1.343). Catalysed by 6-phosphogluconate dehydrogenase: gnd, gndA.
beta-D-Glucose 6-phosphate <=> D-Glucono-1,5-lactone 6-phosphate. beta-D-Glucose 6-phosphate + NAD+ <=> D-Glucono-1,5-lactone 6-phosphate + NADH + H+ (R10907, EC 1.1.1.363). Catalysed by glucose-6-phosphate 1-dehydrogenase: zwf.
alpha-D-Glucose 6-phosphate <=> beta-D-Fructose 6-phosphate (R02740, EC 5.3.1.9). Catalysed by glucose-6-phosphate isomerase: pgi.
alpha-D-Glucose 6-phosphate <=> D-Fructose 6-phosphate (R13199, EC 5.3.1.9). Catalysed by glucose-6-phosphate isomerase: pgi.
D-Glucose 1-phosphate <=> D-Glucose 6-phosphate (R08639, EC 5.4.2.2). Catalysed by phosphoglucomutase: pgm.
D-Glucose 6-phosphate <=> D-Glucose. ATP + D-Glucose <=> ADP + D-Glucose 6-phosphate (R00299, EC 2.7.1.2). Catalysed by glucokinase: NP075_06640, NP075_10910.
D-Gluconic acid <=> 6-Phospho-D-gluconate. ATP + D-Gluconic acid <=> ADP + 6-Phospho-D-gluconate (R01737, EC 2.7.1.12). Catalysed by gluconokinase: NP075_17015.
D-Glucose 6-phosphate <=> D-Fructose 6-phosphate (R00771, EC 5.3.1.9). Catalysed by glucose-6-phosphate isomerase: pgi.
D-Glucose 6-phosphate <=> 1D-myo-Inositol 3-phosphate (R07324, EC 5.5.1.4). Catalysed by myo-inositol-1-phosphate synthase: NP075_08695, NP075_18890.
1D-myo-Inositol 3-phosphate <=> myo-Inositol. 1D-myo-Inositol 3-phosphate + H2O <=> myo-Inositol + Orthophosphate (R01187, EC 3.1.3.25). Catalysed by myo-inositol-1(or 4)-monophosphatase: NP075_08745, NP075_08805.
2-Deoxy-scyllo-inosose <=> 2-Deoxy-scyllo-inosamine. 2-Deoxy-scyllo-inosose + L-Glutamine <=> 2-Deoxy-scyllo-inosamine + 2-Oxoglutaramate (R08890, EC 2.6.1.100). Catalysed by L-glutamine:2-deoxy-scyllo-inosose/3-amino-2,3-dideoxy-scyllo-inosose aminotransferase: NP075_08690.
3-Amino-2,3-dideoxy-scyllo-inosose <=> 2-Deoxystreptamine. 3-Amino-2,3-dideoxy-scyllo-inosose + L-Glutamine <=> 2-Deoxystreptamine + 2-Oxoglutaramate (R08891, EC 2.6.1.101). Catalysed by L-glutamine:2-deoxy-scyllo-inosose/3-amino-2,3-dideoxy-scyllo-inosose aminotransferase: NP075_08690.
Starch <=> D-Glucose 1-phosphate. Starch + Orthophosphate <=> Amylose + D-Glucose 1-phosphate (R02111, EC 2.4.1.1). Catalysed by glycogen phosphorylase: NP075_02765, glgP (NP075_05635); 4-alpha-glucanotransferase: malQ (NP075_06905).
Starch <=> Maltose + Dextrin. Starch <=> Dextrin + Maltose (R02112, EC 3.2.1.1). Catalysed by maltose alpha-D-glucosyltransferase / alpha-amylase: treS (NP075_05625).
Maltodextrin <=> Maltose. Maltodextrin + H2O <=> Maltose (R11262, EC 3.2.1.1). Catalysed by maltose alpha-D-glucosyltransferase / alpha-amylase: treS.
L-Homoserine <=> O-Succinyl-L-homoserine. Succinyl-CoA + L-Homoserine <=> CoA + O-Succinyl-L-homoserine (R01777, EC 2.3.1.46). Catalysed by homoserine O-acetyltransferase/O-succinyltransferase: NP075_03140.
O-Succinyl-L-homoserine <=> Succinate + L-Cystathionine. O-Succinyl-L-homoserine + L-Cysteine <=> L-Cystathionine + Succinate (R03260, EC 2.5.1.48). Catalysed by cystathionine gamma-synthase: NP075_04850, NP075_12055.
Succinate <=> Succinyl-CoA. ATP + Succinate + CoA <=> ADP + Orthophosphate + Succinyl-CoA (R00405, EC 6.2.1.5). Catalysed by succinyl-CoA synthetase alpha subunit: sucD (NP075_13215); succinyl-CoA synthetase beta subunit: sucC (NP075_13220).
Succinate <=> Fumarate. Quinone + Succinate <=> Hydroquinone + Fumarate (R02164, EC 1.3.5.1). Catalysed by succinate dehydrogenase flavoprotein subunit: sdhA (NP075_05185), NP075_09990, NP075_15840; succinate dehydrogenase iron-sulfur subunit: NP075_05180, NP075_09985; succinate dehydrogenase cytochrome b subunit: sdhC (NP075_05195), NP075_09995; succinate dehydrogenase membrane anchor subunit: NP075_05190.
L-Threonine <=> Glycine. L-Threonine <=> Glycine + Acetaldehyde (R00751, EC 4.1.2.48). Catalysed by threonine aldolase: NP075_09895.
L-Threonine <=> 2-Oxobutanoate. L-Threonine <=> 2-Oxobutanoate + Ammonia (R00996, EC 4.3.1.19). Catalysed by threonine dehydratase: ilvA.
Penicillin <=> 6-Aminopenicillanate. Penicillin + H2O <=> Carboxylate + 6-Aminopenicillanate (R02170, EC 3.5.1.11). Catalysed by penicillin G amidase: NP075_01030, NP075_04325.
Penicillin <=> Penicilloic acid. Penicillin + H2O <=> Penicilloic acid (R06363, EC 3.5.2.6). Catalysed by beta-lactamase class A: bla (NP075_00950).
Fe-coproporphyrin III <=> Coproporphyrin III. Fe-coproporphyrin III + 2 H+ <=> Coproporphyrin III + Fe2+ (R11329, EC 4.99.1.9). Catalysed by protoporphyrin/coproporphyrin ferrochelatase: NP075_12585.
Aminofructose 6-phosphate <=> Iminoerythrose 4-phosphate. Aminofructose 6-phosphate + D-Ribose 5-phosphate <=> Iminoerythrose 4-phosphate + Sedoheptulose 7-phosphate (R06590, EC 2.2.1.1). Catalysed by transketolase: NP075_04505, NP075_04510, tkt.
AMP <=> ADP. ATP + AMP <=> 2 ADP (R00127, EC 2.7.4.3). Catalysed by adenylate kinase: NP075_13700.
IMP <=> 1-(5'-Phosphoribosyl)-5-formamido-4-imidazolecarboxamide. IMP + H2O <=> 1-(5'-Phosphoribosyl)-5-formamido-4-imidazolecarboxamide (R01127, EC 3.5.4.10). Catalysed by phosphoribosylaminoimidazolecarboxamide formyltransferase / IMP cyclohydrolase: purH (NP075_13185).
IMP <=> Xanthosine 5'-phosphate. IMP + NAD+ + H2O <=> Xanthosine 5'-phosphate + NADH + H+ (R01130, EC 1.1.1.205). Catalysed by IMP dehydrogenase: NP075_13485, guaB (NP075_13490).
Xanthosine 5'-phosphate <=> Xanthine. Xanthosine 5'-phosphate + Diphosphate <=> Xanthine + 5-Phospho-alpha-D-ribose 1-diphosphate (R02142, EC 2.4.2.8). Catalysed by hypoxanthine phosphoribosyltransferase: hpt (NP075_03180).
Xanthosine 5'-phosphate <=> Xanthosine. Xanthosine 5'-phosphate + H2O <=> Xanthosine + Orthophosphate (R02719, EC 3.1.3.5). Catalysed by 5'-nucleotidase: NP075_15670.
Xanthosine <=> Xanthine. Xanthosine + Orthophosphate <=> Xanthine + alpha-D-Ribose 1-phosphate (R02297, EC 2.4.2.1). Catalysed by purine-nucleoside phosphorylase: NP075_05265.
Sulfate <=> Adenylyl sulfate. ATP + Sulfate <=> Diphosphate + Adenylyl sulfate (R00529, EC 2.7.7.4). Catalysed by sulfate adenylyltransferase subunit 1: NP075_09005; sulfate adenylyltransferase subunit 2: cysD (NP075_09010).
(S)-Lactate <=> Pyruvate. (S)-Lactate + NAD+ <=> Pyruvate + NADH + H+ (R00703, EC 1.1.1.27). Catalysed by L-lactate dehydrogenase: NP075_08000.
Ethanol <=> Acetaldehyde. Ethanol + NAD+ <=> Acetaldehyde + NADH + H+ (R00754, EC 1.1.1.1). Catalysed by acetaldehyde dehydrogenase / alcohol dehydrogenase: adhE (NP075_05360).
5-Phosphoribosylamine <=> 5-Phospho-alpha-D-ribose 1-diphosphate. 5-Phosphoribosylamine + Diphosphate + L-Glutamate <=> L-Glutamine + 5-Phospho-alpha-D-ribose 1-diphosphate + H2O (R01072, EC 2.4.2.14). Catalysed by amidophosphoribosyltransferase: purF (NP075_15160).
L-Leucine <=> 4-Methyl-2-oxopentanoate. L-Leucine + 2-Oxoglutarate <=> 4-Methyl-2-oxopentanoate + L-Glutamate (R01090, EC 2.6.1.42). Catalysed by branched-chain amino acid aminotransferase: NP075_05910, NP075_09300.
Butanoyl-CoA <=> Crotonoyl-CoA. Butanoyl-CoA + FAD <=> FADH2 + Crotonoyl-CoA (R01175, EC 1.3.3.6, 1.3.8.7). Catalysed by acyl-CoA oxidase: NP075_15390; acyl-CoA dehydrogenase: NP075_08720, NP075_18740.
alpha-D-Glucose <=> beta-D-Glucose (R01602, EC 5.1.3.3). Catalysed by aldose 1-epimerase: NP075_00735, NP075_06205.
beta-D-Glucose <=> beta-D-Glucose 6-phosphate. ATP + beta-D-Glucose <=> ADP + beta-D-Glucose 6-phosphate (R01600, EC 2.7.1.2). Catalysed by glucokinase: NP075_06640, NP075_10910.
beta-D-Glucose <=> beta-D-Glucose 6-phosphate. Polyphosphate + beta-D-Glucose <=> Polyphosphate + beta-D-Glucose 6-phosphate (R02187, EC 2.7.1.63). Catalysed by polyphosphate glucokinase: NP075_11180, NP075_13655.
Apo-[acyl-carrier protein] <=> Acyl-carrier protein. CoA + Apo-[acyl-carrier protein] <=> Adenosine 3',5'-bisphosphate + Acyl-carrier protein (R01625, EC 2.7.8.7). Catalysed by holo-[acyl-carrier protein] synthase: NP075_13590.
alpha-D-Glucose <=> alpha-D-Glucose 6-phosphate. ATP + alpha-D-Glucose <=> ADP + alpha-D-Glucose 6-phosphate (R01786, EC 2.7.1.2). Catalysed by glucokinase: NP075_06640, NP075_10910.
alpha-D-Glucose <=> alpha-D-Glucose 6-phosphate. Polyphosphate + alpha-D-Glucose <=> Polyphosphate + alpha-D-Glucose 6-phosphate (R02189, EC 2.7.1.63). Catalysed by polyphosphate glucokinase: NP075_11180, NP075_13655.
N-Acetylornithine <=> N-Acetyl-L-glutamate 5-semialdehyde. N-Acetylornithine + 2-Oxoglutarate <=> N-Acetyl-L-glutamate 5-semialdehyde + L-Glutamate (R02283, EC 2.6.1.11). Catalysed by acetylornithine/N-succinyldiaminopimelate aminotransferase: NP075_08395.
Prunasin <=> Mandelonitrile. Prunasin + H2O <=> Mandelonitrile + D-Glucose (R02558, EC 3.2.1.21). Catalysed by beta-glucosidase: NP075_15930; beta-glucosidase: NP075_05535.
Prunasin <=> Amygdalin. Prunasin + D-Glucose <=> Amygdalin + H2O (R02985, EC 3.2.1.21). Catalysed by beta-glucosidase: NP075_15930; beta-glucosidase: NP075_05535.
(S)-2-Methylbutanoyl-CoA <=> 2-Methylbut-2-enoyl-CoA. (S)-2-Methylbutanoyl-CoA + Acceptor <=> 2-Methylbut-2-enoyl-CoA + Reduced acceptor (R03172, EC 1.3.8.7). Catalysed by acyl-CoA dehydrogenase: NP075_08720, NP075_18740.
Links (S)-2-Methylbutanoyl-CoA and CoA. (S)-2-Methylbutanoyl-CoA + Enzyme N6-(dihydrolipoyl)lysine <=> CoA + [Dihydrolipoyllysine-residue (2-methylpropanoyl)transferase] S-(2-methylbutanoyl)dihydrolipoyllysine (R03174, EC 2.3.1.168). Catalysed by 2-oxoisovalerate dehydrogenase E2 component (dihydrolipoyl transacylase): NP075_17795.
5-Phosphoribosylamine <=> 5'-Phosphoribosylglycinamide. ATP + 5-Phosphoribosylamine + Glycine <=> ADP + Orthophosphate + 5'-Phosphoribosylglycinamide (R04144, EC 6.3.4.13). Catalysed by phosphoribosylamine---glycine ligase: purD (NP075_15520).
5'-Phosphoribosylglycinamide <=> 5'-Phosphoribosyl-N-formylglycinamide. 10-Formyltetrahydrofolate + 5'-Phosphoribosylglycinamide <=> Tetrahydrofolate + 5'-Phosphoribosyl-N-formylglycinamide (R04325, EC 2.1.2.2). Catalysed by phosphoribosylglycinamide formyltransferase 1: purN (NP075_13200).
5'-Phosphoribosyl-N-formylglycinamide <=> 2-(Formamido)-N1-(5'-phosphoribosyl)acetamidine. ATP + 5'-Phosphoribosyl-N-formylglycinamide + L-Glutamine + H2O <=> ADP + Orthophosphate + 2-(Formamido)-N1-(5'-phosphoribosyl)acetamidine + L-Glutamate (R04463, EC 6.3.5.3). Catalysed by phosphoribosylformylglycinamidine synthase subunit PurS: purS (NP075_15495); phosphoribosylformylglycinamidine synthase subunit PurQ / glutaminase: purQ; phosphoribosylformylglycinamidine synthase subunit PurL: purL (NP075_15235).
2-(Formamido)-N1-(5'-phosphoribosyl)acetamidine <=> Aminoimidazole ribotide. ATP + 2-(Formamido)-N1-(5'-phosphoribosyl)acetamidine <=> ADP + Orthophosphate + Aminoimidazole ribotide (R04208, EC 6.3.3.1). Catalysed by phosphoribosylformylglycinamidine cyclo-ligase: purM (NP075_15155).
Aminoimidazole ribotide <=> 5-Carboxyamino-1-(5-phospho-D-ribosyl)imidazole. ATP + Aminoimidazole ribotide + HCO3- <=> ADP + Orthophosphate + 5-Carboxyamino-1-(5-phospho-D-ribosyl)imidazole (R07404, EC 6.3.4.18). Catalysed by 5-(carboxyamino)imidazole ribonucleotide synthase: NP075_12480.
5-Carboxyamino-1-(5-phospho-D-ribosyl)imidazole <=> 1-(5-Phospho-D-ribosyl)-5-amino-4-imidazolecarboxylate (R07405, EC 5.4.99.18). Catalysed by 5-(carboxyamino)imidazole ribonucleotide mutase: purE (NP075_12475).
1-(5-Phospho-D-ribosyl)-5-amino-4-imidazolecarboxylate <=> 1-(5'-Phosphoribosyl)-5-amino-4-(N-succinocarboxamide)-imidazole. ATP + 1-(5-Phospho-D-ribosyl)-5-amino-4-imidazolecarboxylate + L-Aspartate <=> ADP + Orthophosphate + 1-(5'-Phosphoribosyl)-5-amino-4-(N-succinocarboxamide)-imidazole (R04591, EC 6.3.2.6). Catalysed by phosphoribosylaminoimidazole-succinocarboxamide synthase: NP075_15510.
1-(5'-Phosphoribosyl)-5-amino-4-(N-succinocarboxamide)-imidazole <=> 1-(5'-Phosphoribosyl)-5-amino-4-imidazolecarboxamide. 1-(5'-Phosphoribosyl)-5-amino-4-(N-succinocarboxamide)-imidazole <=> Fumarate + 1-(5'-Phosphoribosyl)-5-amino-4-imidazolecarboxamide (R04559, EC 4.3.2.2). Catalysed by adenylosuccinate lyase: purB (NP075_17890).
1-(5'-Phosphoribosyl)-5-amino-4-imidazolecarboxamide <=> 1-(5'-Phosphoribosyl)-5-formamido-4-imidazolecarboxamide. 10-Formyltetrahydrofolate + 1-(5'-Phosphoribosyl)-5-amino-4-imidazolecarboxamide <=> Tetrahydrofolate + 1-(5'-Phosphoribosyl)-5-formamido-4-imidazolecarboxamide (R04560, EC 2.1.2.3). Catalysed by phosphoribosylaminoimidazolecarboxamide formyltransferase / IMP cyclohydrolase: purH.
2-Octaprenyl-6-methoxy-1,4-benzoquinone <=> 2-Octaprenyl-3-methyl-6-methoxy-1,4-benzoquinone. 2-Octaprenyl-6-methoxy-1,4-benzoquinone + S-Adenosyl-L-methionine <=> 2-Octaprenyl-3-methyl-6-methoxy-1,4-benzoquinone + S-Adenosyl-L-homocysteine (R04990). Catalysed by demethylmenaquinone methyltransferase / 2-methoxy-6-polyprenyl-1,4-benzoquinol methylase: NP075_14145.
dTDP-6-deoxy-beta-L-talose <=> dTDP-L-rhamnose (R10279, EC 5.1.3.25). Catalysed by dTDP-L-rhamnose 4-epimerase: NP075_12325.
Very-long-chain acyl-CoA <=> Very-long-chain alpha-carboxyacyl-CoA. ATP + Very-long-chain acyl-CoA + HCO3- <=> ADP + Orthophosphate + Very-long-chain alpha-carboxyacyl-CoA (R13256, EC 6.4.1.-). Catalysed by acetyl-CoA/propionyl-CoA/long-chain acyl-CoA carboxylase, biotin carboxylase, biotin carboxyl carrier protein: NP075_05280; propionyl-CoA/long-chain acyl-CoA carboxylase carboxyl transferase subunit: NP075_05310.
Links Very-long-chain acyl-[acyl-carrier protein] and Very-long-chain trans-2-enoyl-[acyl-carrier protein]. Very-long-chain acyl-[acyl-carrier protein] + NAD+ <=> Very-long-chain trans-2-enoyl-[acyl-carrier protein] + NADH + H+ (R13265, EC 1.3.1.118). Catalysed by meromycolic acid enoyl-[acyl-carrier protein] reductase: fabI.
UDP-glucose <=> D-Glucose 1-phosphate. UTP + D-Glucose 1-phosphate <=> Diphosphate + UDP-glucose (R00289, EC 2.7.7.9). Catalysed by UTP--glucose-1-phosphate uridylyltransferase: NP075_04365.
D-Fructose <=> D-Fructose 6-phosphate. ATP + D-Fructose <=> ADP + D-Fructose 6-phosphate (R00760, EC 2.7.1.4). Catalysed by fructokinase: NP075_04975, NP075_07090.
Sucrose <=> D-Fructose. Sucrose + H2O <=> D-Fructose + D-Glucose (R00801, EC 3.2.1.20, 3.2.1.26). Catalysed by alpha-glucosidase: NP075_11450; beta-fructofuranosidase: NP075_16885.
UDP-glucose <=> alpha,alpha'-Trehalose 6-phosphate. UDP-glucose + alpha-D-Glucose 6-phosphate <=> UDP + alpha,alpha'-Trehalose 6-phosphate (R02737, EC 2.4.1.15). Catalysed by trehalose 6-phosphate synthase: NP075_03430.
alpha,alpha'-Trehalose 6-phosphate <=> alpha,alpha-Trehalose. alpha,alpha'-Trehalose 6-phosphate + H2O <=> alpha,alpha-Trehalose + Orthophosphate (R02778, EC 3.1.3.12). Catalysed by trehalose 6-phosphate phosphatase: otsB (NP075_03425).
(S)-3-Methyl-2-oxopentanoic acid + Enzyme N6-(lipoyl)lysine <=> [Dihydrolipoyllysine-residue (2-methylpropanoyl)transferase] S-(2-methylbutanoyl)dihydrolipoyllysine + CO2 (R04225, EC 1.2.4.4). Catalysed by 2-oxoisovalerate dehydrogenase E1 component subunit alpha: pdhA (NP075_17805); 2-oxoisovalerate dehydrogenase E1 component subunit beta: NP075_17800.
Enzyme N6-(dihydrolipoyl)lysine + NAD+ <=> Enzyme N6-(lipoyl)lysine + NADH + H+ (R07618, EC 1.8.1.4). Catalysed by dihydrolipoyl dehydrogenase: lpdA.
Long-chain acyl-[acyl-carrier protein] + NAD+ <=> Long-chain trans-2-enoyl-[acyl-carrier protein] + NADH + H+ (R13261, EC 1.3.1.118). Catalysed by meromycolic acid enoyl-[acyl-carrier protein] reductase: fabI.

Other genes on the map:
ppdK (NP075_11610): pyruvate, phosphate dikinase [K01006; EC 2.7.9.1]

This pathway is Biosynthesis of secondary metabolites - Cellulomonas wangsupingiae.
KEGG pathway cwn01110

Modules complete in this genome:
Valine/isoleucine biosynthesis, pyruvate => valine / 2-oxobutanoate => isoleucine (M00019)
Cysteine biosynthesis, serine => cysteine (M00021)
C10-C20 isoprenoid biosynthesis, bacteria (M00364)
C10-C20 isoprenoid biosynthesis, archaea (M00365)
Histidine biosynthesis, PRPP => histidine (M00026)
Glyoxylate cycle (M00012)
Threonine biosynthesis, aspartate => homoserine => threonine (M00018)
C5 isoprenoid biosynthesis, non-mevalonate pathway (M00096)
Leucine biosynthesis, 2-oxoisovalerate => 2-oxoisocaproate (M00432)
Siroheme biosynthesis, glutamyl-tRNA => siroheme (M00846)
dTDP-L-Rha biosynthesis, Glc-1P => dTDP-L-Rha (M00793)
Ornithine-ammonia cycle (M00978)

Related pathways:
Glycolysis / Gluconeogenesis; Citrate cycle (TCA cycle); Pentose phosphate pathway; Ascorbate and aldarate metabolism; Ubiquinone and other terpenoid-quinone biosynthesis; Arginine biosynthesis; Purine metabolism; Alanine, aspartate and glutamate metabolism; Glycine, serine and threonine metabolism; Monobactam biosynthesis; Cysteine and methionine metabolism; Valine, leucine and isoleucine degradation; Valine, leucine and isoleucine biosynthesis; Lysine biosynthesis; Penicillin and cephalosporin biosynthesis; Carbapenem biosynthesis; Histidine metabolism; Tryptophan metabolism; Phenylalanine, tyrosine and tryptophan biosynthesis; Novobiocin biosynthesis; Phenazine biosynthesis; Cyanoamino acid metabolism; Starch and sucrose metabolism; Streptomycin biosynthesis; Polyketide sugar unit biosynthesis; Neomycin, kanamycin and gentamicin biosynthesis; Acarbose and validamycin biosynthesis; Glycerophospholipid metabolism; alpha-Linolenic acid metabolism; Glyoxylate and dicarboxylate metabolism; Butanoate metabolism; Riboflavin metabolism; Pantothenate and CoA biosynthesis; Porphyrin metabolism; Terpenoid backbone biosynthesis; Biosynthesis of various plant secondary metabolites; Biosynthesis of vancomycin group antibiotics
